AGORA2 Escherichia coli G58 1: Tetrahydrobiopterin metabolism
Organism: Escherichia coli G58 1
3 reactions and 2 genes.

1. 6, 7-Dihydropteridine Reductase, EC 1.5.1.34
   6,7-dihydrobiopterin + H+ + NADH → NAD+ + 5,6,7,8-tetrahydrobiopterin  (cytosol)
   Genes: BE95_RS18220
   MetaNetX MNXR97436

2. GTP Cyclohydrolase I, EC 3.5.4.16
   GTP + H2O → 7,8-dihydroneopterin 3-triphosphate(4-) + Formate + H+  (cytosol)
   Genes: 754078.3.2463_1.peg
   Rhea 17476; KEGG R00424; MetaNetX MNXR100453

3. NADPH:6, 7-Dihydropteridine Oxidoreductase Ec:1.5.1.34
   6,7-dihydrobiopterin + H+ + NADPH → NADP+ + 5,6,7,8-tetrahydrobiopterin  (cytosol)
   Genes: BE95_RS18220
   MetaNetX MNXR105334